Pathway: Nucleotide excision repair - Neisseria meningitidis 510612 (serogroup A)
KEGG pathway nmx03420
Organism: Neisseria meningitidis 510612 (serogroup A) (Prokaryotes > Bacteria > Betaproteobacteria > Neisseria)
Derived from the reference map by orthology, which does not show that the pathway is active here.
Only part of this genome's gene assignments is listed here.
Class: Genetic Information Processing > Replication and repair

## Genes
* ligA (NMA510612_0968): DNA ligase (NAD+) [K01972; EC 6.5.1.2]
* polA (NMA510612_0503): DNA polymerase I [K02335; EC 2.7.7.7]
* uvrD (NMA510612_0024): ATP-dependent DNA helicase UvrD/PcrA/SRS2 [K03657; EC 5.6.2.4]
* uvrA (NMA510612_1296): excinuclease ABC subunit A [K03701]
* uvrB (NMA510612_1711): excinuclease ABC subunit B [K03702]
* uvrC (NMA510612_1706): excinuclease ABC subunit C [K03703]
* mfd (NMA510612_1651): transcription-repair coupling factor (superfamily II helicase) [K03723; EC 5.6.2.4]
